# Carbon metabolism - Acidovorax facilis
KEGG pathway afac01200
Organism: Acidovorax facilis (Prokaryotes > Bacteria > Betaproteobacteria > Acidovorax)
The steps and any description are KEGG's general ones. This genome's genes are matched to them by orthology.
Only part of this genome's gene assignments is listed here.
Class: Pathway map

Carbon metabolism is the most basic aspect of life. This map presents an overall view of central carbon metabolism, where the number of carbons is shown for each compound denoted by a circle, excluding a cofactor (CoA, CoM, THF, or THMPT) that is replaced by an asterisk. The map contains carbon utilization pathways of glycolysis (map00010), pentose phosphate pathway (map00030), and citrate cycle (map00020), and six known carbon fixation pathways (map00710 and map00720) as well as some pathways of methane metabolism (map00680). The six carbon fixation pathways are: (1) reductive pentose phosphate cycle (Calvin cycle) in plants and cyanobacteria that perform oxygenic photosynthesis, (2) reductive citrate cycle in photosynthetic green sulfur bacteria and some chemolithoautotrophs, (3) 3-hydroxypropionate bi-cycle in photosynthetic green nonsulfur bacteria, two variants of 4-hydroxybutyrate pathways in Crenarchaeota called (4) hydroxypropionate-hydroxybutyrate cycle and (5) dicarboxylate-hydroxybutyrate cycle, and (6) reductive acetyl-CoA pathway in methanogenic bacteria.

Glycolysis (Embden-Meyerhof pathway), glucose => pyruvate (module M00001, complete in this genome):
(1) alpha-D-Glucose => alpha-D-Glucose 6-phosphate. ATP + alpha-D-Glucose <=> ADP + alpha-D-Glucose 6-phosphate (R01786, EC 2.7.1.2). Catalysed by glucokinase: glk (ACN9MJ_04810).
(2) alpha-D-Glucose 6-phosphate <=> D-Fructose 6-phosphate (R13199, EC 5.3.1.9). Catalysed by glucose-6-phosphate isomerase: pgi (ACN9MJ_04825).
(3) D-Fructose 6-phosphate => D-Fructose 1,6-bisphosphate. Reaction R00756 or R05805.
(4) D-Fructose 1,6-bisphosphate <=> Glycerone phosphate + D-Glyceraldehyde 3-phosphate (R01068, EC 4.1.2.13). Catalysed by fructose-bisphosphate aldolase, class II: fba (ACN9MJ_23590).
(5) Glycerone phosphate <=> D-Glyceraldehyde 3-phosphate. D-Glyceraldehyde 3-phosphate <=> Glycerone phosphate (R01015, EC 5.3.1.1). Catalysed by triosephosphate isomerase (TIM): tpiA (ACN9MJ_18150).
(6) D-Glyceraldehyde 3-phosphate <=> 3-Phospho-D-glyceroyl phosphate. D-Glyceraldehyde 3-phosphate + Orthophosphate + NAD+ <=> 3-Phospho-D-glyceroyl phosphate + NADH + H+ (R01061, EC 1.2.1.12). Catalysed by glyceraldehyde 3-phosphate dehydrogenase (phosphorylating): gap (ACN9MJ_23660).
(7) 3-Phospho-D-glyceroyl phosphate <=> 3-Phospho-D-glycerate. Reaction R01512.
(8) 3-Phospho-D-glycerate <=> 2-Phospho-D-glycerate. 2-Phospho-D-glycerate <=> 3-Phospho-D-glycerate (R01518, EC 5.4.2.11). Catalysed by 2,3-bisphosphoglycerate-dependent phosphoglycerate mutase: gpmA (ACN9MJ_19780).
(9) 2-Phospho-D-glycerate <=> Phosphoenolpyruvate. 2-Phospho-D-glycerate <=> Phosphoenolpyruvate + H2O (R00658, EC 4.2.1.11). Catalysed by enolase 1/2/3: eno (ACN9MJ_17860).
(10) Phosphoenolpyruvate => Pyruvate. ATP + Pyruvate <=> ADP + Phosphoenolpyruvate (R00200, EC 2.7.1.40). Catalysed by pyruvate kinase: pyk (ACN9MJ_23610).

Pentose phosphate pathway, non-oxidative phase, fructose-6P => ribose-5P (module M00007, complete in this genome):
(1) D-Fructose 6-phosphate + D-Glyceraldehyde 3-phosphate <=> D-Erythrose 4-phosphate + D-Xylulose 5-phosphate (R01067, EC 2.2.1.1). Catalysed by transketolase: tkt (ACN9MJ_23655).
(2) D-Erythrose 4-phosphate + D-Fructose 6-phosphate <=> Sedoheptulose 7-phosphate + D-Glyceraldehyde 3-phosphate. Sedoheptulose 7-phosphate + D-Glyceraldehyde 3-phosphate <=> D-Erythrose 4-phosphate + D-Fructose 6-phosphate (R08575, EC 2.2.1.2). Catalysed by transaldolase: tal (ACN9MJ_04760).
(3) Sedoheptulose 7-phosphate + D-Glyceraldehyde 3-phosphate <=> D-Ribose 5-phosphate + D-Xylulose 5-phosphate (R01641, EC 2.2.1.1). Catalysed by transketolase: tkt.
(4) D-Xylulose 5-phosphate <=> D-Ribulose 5-phosphate. Reaction R01529.
(5) D-Ribulose 5-phosphate <=> D-Ribose 5-phosphate. D-Ribose 5-phosphate <=> D-Ribulose 5-phosphate (R01056, EC 5.3.1.6). Catalysed by ribose 5-phosphate isomerase A: rpiA (ACN9MJ_12070).

Glyoxylate cycle (module M00012, complete in this genome):
(1) Acetyl-CoA + Oxaloacetate <=> Citrate. Citrate + CoA <=> Acetyl-CoA + H2O + Oxaloacetate (R00351, EC 2.3.3.5). Catalysed by 2-methylcitrate synthase: prpC (ACN9MJ_13905).
(2) Citrate => cis-Aconitate. Citrate <=> cis-Aconitate + H2O (R01325, EC 4.2.1.3). Catalysed by aconitate hydratase 2 / 2-methylisocitrate dehydratase: acnB (ACN9MJ_08305).
(3) cis-Aconitate => Isocitrate. Isocitrate <=> cis-Aconitate + H2O (R01900, EC 4.2.1.3). Catalysed by aconitate hydratase 2 / 2-methylisocitrate dehydratase: acnB.
(4) Isocitrate => Glyoxylate. Isocitrate <=> Succinate + Glyoxylate (R00479, EC 4.1.3.1). Catalysed by isocitrate/methylisocitrate lyase: aceA (ACN9MJ_16085).
(5) Acetyl-CoA + Glyoxylate <=> (S)-Malate. (S)-Malate + CoA <=> Acetyl-CoA + H2O + Glyoxylate (R00472, EC 2.3.3.9). Catalysed by malate synthase: ACN9MJ_23335.
(6) (S)-Malate <=> Oxaloacetate. Reaction R00342.

Entner-Doudoroff pathway, glucose-6P => glyceraldehyde-3P + pyruvate (module M00008, complete in this genome):
(1) beta-D-Glucose 6-phosphate => D-Glucono-1,5-lactone 6-phosphate. beta-D-Glucose 6-phosphate + NADP+ <=> D-Glucono-1,5-lactone 6-phosphate + NADPH + H+ (R02736, EC 1.1.1.363, 1.1.1.49). Catalysed by glucose-6-phosphate 1-dehydrogenase: zwf (ACN9MJ_04820).
(2) D-Glucono-1,5-lactone 6-phosphate => 6-Phospho-D-gluconate. Reaction R02035.
(3) 6-Phospho-D-gluconate => 2-Dehydro-3-deoxy-6-phospho-D-gluconate. 6-Phospho-D-gluconate <=> 2-Dehydro-3-deoxy-6-phospho-D-gluconate + H2O (R02036, EC 4.2.1.12). Catalysed by phosphogluconate dehydratase: edd (ACN9MJ_04845).
(4) 2-Dehydro-3-deoxy-6-phospho-D-gluconate <=> D-Glyceraldehyde 3-phosphate + Pyruvate (R05605, EC 4.1.2.14). Catalysed by 2-dehydro-3-deoxyphosphogluconate aldolase / (4S)-4-hydroxy-2-oxoglutarate aldolase: eda (ACN9MJ_04850).

Cysteine biosynthesis, serine => cysteine (module M00021, complete in this genome):
(1) L-Serine => O-Acetyl-L-serine. L-Serine + Acetyl-CoA <=> O-Acetyl-L-serine + CoA (R00586, EC 2.3.1.30). Catalysed by serine O-acetyltransferase: cysE (ACN9MJ_07760).
(2) O-Acetyl-L-serine + Hydrogen sulfide => L-Cysteine. O-Acetyl-L-serine + Hydrogen sulfide <=> L-Cysteine + Acetate (R00897, EC 2.5.1.47). Catalysed by cysteine synthase: ACN9MJ_18020.

Reductive pentose phosphate cycle (Calvin cycle) (module M00165, partly present):
(1) CO2 + D-Ribulose 1,5-bisphosphate => 3-Phospho-D-glycerate. Reaction R00024.
(2) 3-Phospho-D-glycerate <=> 3-Phospho-D-glyceroyl phosphate. Reaction R01512.
(3) 3-Phospho-D-glyceroyl phosphate <=> D-Glyceraldehyde 3-phosphate. Reaction R01061 (gap), as in step 6 of module M00001.
(4) D-Glyceraldehyde 3-phosphate <=> Glycerone phosphate. Reaction R01015 (tpiA), as in step 5 of module M00001.
(5) D-Glyceraldehyde 3-phosphate + Glycerone phosphate <=> D-Fructose 1,6-bisphosphate. Reaction R01068 (fba), as in step 4 of module M00001.
(6) D-Fructose 1,6-bisphosphate => D-Fructose 6-phosphate. D-Fructose 1,6-bisphosphate + H2O <=> D-Fructose 6-phosphate + Orthophosphate (R00762, EC 3.1.3.11). Catalysed by fructose-1,6-bisphosphatase I: ACN9MJ_15985.
(7) D-Fructose 6-phosphate + D-Glyceraldehyde 3-phosphate <=> D-Erythrose 4-phosphate + D-Xylulose 5-phosphate. Reaction R01067 (tkt), as in step 1 of module M00007.
(8) D-Erythrose 4-phosphate + Glycerone phosphate => Sedoheptulose 1,7-bisphosphate. Sedoheptulose 1,7-bisphosphate <=> Glycerone phosphate + D-Erythrose 4-phosphate (R01829, EC 4.1.2.13). Catalysed by fructose-bisphosphate aldolase, class II: fba.
(9) From the product of step 7: D-Erythrose 4-phosphate + D-Fructose 6-phosphate <=> Sedoheptulose 7-phosphate + D-Glyceraldehyde 3-phosphate. Reaction R08575 (tal), as in step 2 of module M00007.
(10) From the product of step 8: Sedoheptulose 1,7-bisphosphate => Sedoheptulose 7-phosphate. Reaction R01845.
(11) Sedoheptulose 7-phosphate + D-Glyceraldehyde 3-phosphate <=> D-Ribose 5-phosphate + D-Xylulose 5-phosphate. Reaction R01641 (tkt), as in step 3 of module M00007.
(12) D-Ribose 5-phosphate <=> D-Ribulose 5-phosphate. Reaction R01056 (rpiA), as in step 5 of module M00007.
(13) From the product of step 11: D-Xylulose 5-phosphate <=> D-Ribulose 5-phosphate. Reaction R01529.
(14) D-Ribulose 5-phosphate => D-Ribulose 1,5-bisphosphate. Reaction R01523.

Serine biosynthesis, glycerate-3P => serine (module M00020, partly present):
(1) 3-Phospho-D-glycerate => 3-Phosphonooxypyruvate. Reaction R01513.
(2) 3-Phosphonooxypyruvate => O-Phospho-L-serine. O-Phospho-L-serine + 2-Oxoglutarate <=> 3-Phosphonooxypyruvate + L-Glutamate (R04173, EC 2.6.1.52). Catalysed by phosphoserine aminotransferase: serC (ACN9MJ_10360).
(3) O-Phospho-L-serine => L-Serine. O-Phospho-L-serine + H2O <=> L-Serine + Orthophosphate (R00582, EC 3.1.3.3). Catalysed by phosphoserine phosphatase: serB (ACN9MJ_09860).

Further reactions:
- Acetyl-CoA => Malonyl-CoA. ATP + Acetyl-CoA + HCO3- <=> ADP + Orthophosphate + Malonyl-CoA (R00742, EC 6.4.1.2). Catalysed by acetyl-CoA carboxylase, biotin carboxylase subunit: accC (ACN9MJ_20885); acetyl-CoA carboxylase carboxyl transferase subunit beta: accD (ACN9MJ_18470); acetyl-CoA carboxylase biotin carboxyl carrier protein: accB (ACN9MJ_20890).
- Propanoyl-CoA => (S)-Methylmalonyl-CoA. ATP + Propanoyl-CoA + HCO3- <=> ADP + Orthophosphate + (S)-Methylmalonyl-CoA (R01859, EC 6.4.1.3). Catalysed by propionyl-CoA carboxylase beta subunit: ACN9MJ_13365.
- (R)-Methylmalonyl-CoA <=> Succinyl-CoA (R00833, EC 5.4.99.2). Catalysed by methylmalonyl-CoA mutase: scpA (ACN9MJ_13375).
- Succinate <=> Fumarate. Quinone + Succinate <=> Hydroquinone + Fumarate (R02164, EC 1.3.5.1). Catalysed by succinate dehydrogenase flavoprotein subunit: sdhA (ACN9MJ_08270); succinate dehydrogenase iron-sulfur subunit: ACN9MJ_08265; succinate dehydrogenase membrane anchor subunit: sdhD (ACN9MJ_08275).
- Fumarate <=> (S)-Malate. (S)-Malate <=> Fumarate + H2O (R01082, EC 4.2.1.2). Catalysed by fumarate hydratase, class II: fumC (ACN9MJ_09340).
- Acetoacetyl-CoA <=> Acetyl-CoA. 2 Acetyl-CoA <=> CoA + Acetoacetyl-CoA (R00238, EC 2.3.1.9). Catalysed by acetyl-CoA C-acetyltransferase: ACN9MJ_13815, ACN9MJ_21845.
- Phosphoenolpyruvate => Oxaloacetate. Orthophosphate + Oxaloacetate <=> H2O + Phosphoenolpyruvate + CO2 (R00345, EC 4.1.1.31). Catalysed by phosphoenolpyruvate carboxylase: ppc (ACN9MJ_07285).
- Succinate <=> Succinyl-CoA. ATP + Succinate + CoA <=> ADP + Orthophosphate + Succinyl-CoA (R00405, EC 6.2.1.5). Catalysed by succinyl-CoA synthetase alpha subunit: sucD (ACN9MJ_24225); succinyl-CoA synthetase beta subunit: sucC (ACN9MJ_24220).
- Hydrogen peroxide => Oxygen. 2 Hydrogen peroxide <=> Oxygen + 2 H2O (R00009, EC 1.11.1.6). Catalysed by catalase: ACN9MJ_18935.
- Glycine => L-Serine. 5,10-Methylenetetrahydrofolate + Glycine + H2O <=> Tetrahydrofolate + L-Serine (R00945, EC 2.1.2.1). Catalysed by glycine hydroxymethyltransferase: glyA (ACN9MJ_16935).
- Glycine => Ammonia. Glycine + Tetrahydrofolate + NAD+ <=> 5,10-Methylenetetrahydrofolate + Ammonia + CO2 + NADH + H+ (R01221, EC 1.4.1.27). Catalysed by glycine cleavage system T protein (aminomethyltransferase): gcvT (ACN9MJ_11420); glycine cleavage system H protein: gcvH (ACN9MJ_11415).
- beta-D-Glucose 6-phosphate => D-Glucono-1,5-lactone 6-phosphate. beta-D-Glucose 6-phosphate + NAD+ <=> D-Glucono-1,5-lactone 6-phosphate + NADH + H+ (R10907, EC 1.1.1.363). Catalysed by glucose-6-phosphate 1-dehydrogenase: zwf.
- Acetate => Acetyl-CoA. ATP + Acetate + CoA <=> AMP + Diphosphate + Acetyl-CoA (R00235, EC 6.2.1.1). Catalysed by acetyl-CoA synthetase: acs (ACN9MJ_09385).
- 10-Formyltetrahydrofolate => 5,10-Methenyltetrahydrofolate. 5,10-Methenyltetrahydrofolate + H2O <=> 10-Formyltetrahydrofolate + H+ (R01655, EC 3.5.4.9). Catalysed by methylenetetrahydrofolate dehydrogenase (NADP+) / methenyltetrahydrofolate cyclohydrolase: folD (ACN9MJ_12085).
- 5,10-Methenyltetrahydrofolate => 5,10-Methylenetetrahydrofolate. 5,10-Methylenetetrahydrofolate + NADP+ <=> 5,10-Methenyltetrahydrofolate + NADPH (R01220, EC 1.5.1.5). Catalysed by methylenetetrahydrofolate dehydrogenase (NADP+) / methenyltetrahydrofolate cyclohydrolase: folD.
- 5,10-Methylenetetrahydrofolate => 5-Methyltetrahydrofolate. 5-Methyltetrahydrofolate + NAD+ <=> 5,10-Methylenetetrahydrofolate + NADH + H+ (R07168, EC 1.5.1.54). Catalysed by methylenetetrahydrofolate reductase (NADH): metF (ACN9MJ_21555).
- Propanoyl-CoA => Propenoyl-CoA. Electron-transferring flavoprotein + Propanoyl-CoA <=> Reduced electron-transferring flavoprotein + Propenoyl-CoA (R04432, EC 1.3.8.1). Catalysed by butyryl-CoA dehydrogenase: ACN9MJ_21820.
- [Protein]-S8-aminomethyldihydrolipoyllysine + Tetrahydrofolate <=> Dihydrolipoylprotein + 5,10-Methylenetetrahydrofolate + Ammonia (R04125, EC 2.1.2.10). Catalysed by glycine cleavage system T protein (aminomethyltransferase): gcvT.
- Citrate <=> Isocitrate (R01324, EC 4.2.1.3). Catalysed by aconitate hydratase 2 / 2-methylisocitrate dehydratase: acnB.
- 2-Methylcitrate => 2-Methyl-trans-aconitate. 2-Methylcitrate <=> 2-Methyl-trans-aconitate + H2O (R11263, EC 4.2.1.117). Catalysed by 2-methylcitrate dehydratase (2-methyl-trans-aconitate forming): acnD (ACN9MJ_13910).
- (Z)-But-2-ene-1,2,3-tricarboxylate <=> (2S,3R)-3-Hydroxybutane-1,2,3-tricarboxylate. (2S,3R)-3-Hydroxybutane-1,2,3-tricarboxylate <=> (Z)-But-2-ene-1,2,3-tricarboxylate + H2O (R04425, EC 4.2.1.99). Catalysed by aconitate hydratase 2 / 2-methylisocitrate dehydratase: acnB.
- Pyruvate => Acetyl-CoA. Pyruvate + CoA + NAD+ <=> Acetyl-CoA + CO2 + NADH + H+ (R00209, EC 1.2.1.104). Catalysed by pyruvate dehydrogenase E1 component: mdeB (ACN9MJ_08795), aceE (ACN9MJ_12100); pyruvate dehydrogenase E2 component (dihydrolipoyllysine-residue acetyltransferase): aceF (ACN9MJ_12105).
- Butanoyl-CoA => Crotonoyl-CoA. Butanoyl-CoA + FAD <=> FADH2 + Crotonoyl-CoA (R01175, EC 1.3.8.1). Catalysed by butyryl-CoA dehydrogenase: ACN9MJ_21820.
- 2-Oxoglutarate => Succinyl-CoA. 2-Oxoglutarate + CoA + NAD+ <=> Succinyl-CoA + CO2 + NADH + H+ (R08549, EC 1.2.1.105). Catalysed by 2-oxoglutarate dehydrogenase E2 component (dihydrolipoamide succinyltransferase): odhB (ACN9MJ_11215).
- alpha-D-Glucose 6-phosphate <=> beta-D-Fructose 6-phosphate (R02740, EC 5.3.1.9). Catalysed by glucose-6-phosphate isomerase: pgi.
- Formate => CO2. Formate + NAD+ <=> H+ + CO2 + NADH (R00519, EC 1.17.1.9). Catalysed by formate dehydrogenase iron-sulfur subunit: fdh3B (ACN9MJ_06380).
- D-Gluconic acid => 6-Phospho-D-gluconate. ATP + D-Gluconic acid <=> ADP + 6-Phospho-D-gluconate (R01737, EC 2.7.1.12). Catalysed by gluconokinase: ACN9MJ_07940.
- Formaldehyde => Formate. S-Formylglutathione + H2O <=> Formate + Glutathione (R00527, EC 3.1.2.12). Catalysed by S-formylglutathione hydrolase: fghA (ACN9MJ_08240).
- Formamide => Formate + Ammonia. Formamide + H2O <=> Formate + Ammonia (R00524, EC 3.5.1.49). Catalysed by formamidase: fmdA (ACN9MJ_01275).

Modules complete in this genome:
- Cysteine biosynthesis, serine => cysteine (M00021)
- Citrate cycle, first carbon oxidation, oxaloacetate => 2-oxoglutarate (M00010)
- Citrate cycle, second carbon oxidation, 2-oxoglutarate => oxaloacetate (M00011)
- Glyoxylate cycle (M00012)
- Glycolysis, core module involving three-carbon compounds (M00002)
- Glycolysis (Embden-Meyerhof pathway), glucose => pyruvate (M00001)
- Pentose phosphate pathway, non-oxidative phase, fructose-6P => ribose-5P (M00007)
- Entner-Doudoroff pathway, glucose-6P => glyceraldehyde-3P + pyruvate (M00008)
- Methylcitrate cycle (M00982)
